Transport in an organism or community that the file does not name
Subsystem of 2014_09_30_DEAD (marichards/methanococcus), a genome-scale metabolic model of an organism or community that the file does not name. It holds 30 reactions and 64 genes.
The model file names no subsystems; reactions are grouped by the subsystem or pathway that their identifiers have in BiGG, VMH, KEGG or MetaCyc, so a group may be only a fragment of its pathway.

reaction | equation | compartment | EC | gene rule | PMID
Orthophosphate-ABC transport | H2O [cytosol] + ATP [cytosol] + Phosphate [extracellular space] -> H [cytosol] + 2 Phosphate [cytosol] + ADP [cytosol] | several | 3.6.3.27, 3.A.1.7.-, 7.3.2.1 | mmp1098 and (mmp0345 or mmp1095) and mmp1097 and mmp1096 | -
potassium transport out via proton antiport | H [extracellular space] + K [cytosol] <-> H [cytosol] + K [extracellular space] | several | 2.A.37.-.- | mmp1430 or mmp1599 | -
Na+:proline symport | Na [extracellular space] + L-Proline [extracellular space] <-> Na [cytosol] + L-Proline [cytosol] | several | - | (mmp1700 or mmp0220) or mmp0221 | -
PIt8 | Phosphate [extracellular space] + 3 Na [extracellular space] <-> Phosphate [cytosol] + 3 Na [cytosol] | several | 2.A.58.-.- | mmp0666 | -
Proton sodium antiport | 2 H [cytosol] + Na [extracellular space] <-> 2 H [extracellular space] + Na [cytosol] | several | - | mmp0864 or ((mmp0679 or mmp0587 or mmp0707)) or (mmp0679 or mmp0587 or mmp0707) | -
L-Alanine permease | Na [extracellular space] + L-Alanine [extracellular space] <-> L-Alanine [cytosol] + Na [cytosol] | several | - | mmp1511 | -
D-Alanine permease | Na [extracellular space] + D-Alanine [extracellular space] <-> D-Alanine [cytosol] + Na [cytosol] | several | - | mmp1511 | -
L-Proline-ABC transport | H2O [cytosol] + ATP [cytosol] + L-Proline [extracellular space] -> H [cytosol] + Phosphate [cytosol] + ADP [cytosol] + L-Proline [cytosol] | several | 3.6.3.22 | mmp0868 or mmp0866 | -
Hypoxanthine ion-coupled transport | H [extracellular space] + HYXN [extracellular space] <-> H [cytosol] + HYXN [cytosol] | several | - | mmp0689 | -
iron (II) transport via ABC system | H2O [cytosol] + ATP [cytosol] + Fe2 [extracellular space] -> H [cytosol] + Phosphate [cytosol] + ADP [cytosol] + Fe2 [cytosol] | several | - | mmp0630 | -
chlorideion transport out via diffusion | Cl- [extracellular space] <-> Cl- [cytosol] | several | - | - | -
formate transport in via proton symport | H [extracellular space] + Formate [extracellular space] <-> H [cytosol] + Formate [cytosol] | several | - | mmp1301 | -
cytosine transport in via proton symport | H [extracellular space] + Cytosine [extracellular space] <-> H [cytosol] + Cytosine [cytosol] | several | - | mmp0789 | -
sulfate transport in via proton symport | H [extracellular space] + Sulfate [extracellular space] <-> H [cytosol] + Sulfate [cytosol] | several | 2.A.53.-.- | mmp0529 or mmp0663 | -
Uracil ion-coupled transport | H [extracellular space] + Uracil [extracellular space] <-> H [cytosol] + Uracil [cytosol] | several | 2.A.40.-.- | mmp0681 | -
cobalt transport in/out via permease (no H+) | Co2 [cytosol] <-> Co2 [extracellular space] | several | - | mmp0711 or mmp1108 | -
Thiamin-ABC transport | H2O [cytosol] + ATP [cytosol] + Thiamin [extracellular space] -> H [cytosol] + Phosphate [cytosol] + ADP [cytosol] + Thiamin [cytosol] | several | 7.6.2.p | mmp0110 or mmp1518 | -
Urea transport via facilitate diffusion | Urea [extracellular space] <-> Urea [cytosol] | several | - | - | -
H2Ot5 | H2O [cytosol] -> H2O [extracellular space] | several | - | - | -
CO2 transport via diffusion | CO2 [extracellular space] <-> CO2 [cytosol] | several | - | - | -
O2 transport via diffusion | O2 [extracellular space] <-> O2 [cytosol] | several | - | - | -
NMN permease | Nicotinamide_ribonucleotide [extracellular space] -> Nicotinamide_ribonucleotide [cytosol] | several | - | - | -
FOLt | H [extracellular space] + Folate [extracellular space] -> H [cytosol] + Folate [cytosol] | several | - | - | -
calcium efflux  via ABC system | H [cytosol] + Phosphate [cytosol] + ADP [cytosol] + Ca2 [extracellular space] -> H2O [cytosol] + ATP [cytosol] + Ca2 [cytosol] | several | 3.6.3.-, 3.6.3.8, 7.2.2.h | - | -
Octadecenoate (n-C18:1) transport in via uniport | octadecenoate [extracellular space] -> octadecenoate [cytosol] | several | - | - | -
Ammonia transport via diffusion | NH3 [extracellular space] -> NH3 [cytosol] | several | - | mmp0068 and mmp0065 | -
Eha/Ehb | Oxidizedferredoxin [cytosol] + 2 Na [extracellular space] + H2 [cytosol] -> 2 H [cytosol] + Reducedferredoxin [cytosol] + 2 Na [cytosol] | several | - | (mmp1448 and mmp1449 and mmp1450 and mmp1451 and mmp1452 and mmp1453 and mmp1454 and mmp1455 and mmp1456 and mmp1457 and mmp1458 and mmp1459 and mmp1460 and mmp1461 and mmp1462 and mmp1463 and mmp1464 and mmp1465 and mmp1466 and mmp1467) or (mmp1621 and mmp1622 and mmp1623 and mmp1624 and mmp1625 and mmp1626 and mmp1627 and mmp1628 and mmp1629 and mmp1073 and mmp1074 and mmp1469 and mmp0400) | -
Acetate transport | Acetate [extracellular space] <-> Acetate [cytosol] | several | - | - | -
magnesium transport in/out via permease (no H+) | Mg [cytosol] <-> Mg [extracellular space] | several | 1.A.35.-.- | mmp0711 or mmp1108 | -
magnesium transport via ABC system | H2O [cytosol] + Mg [extracellular space] + ATP [cytosol] -> H [cytosol] + Mg [cytosol] + Phosphate [cytosol] + ADP [cytosol] | several | 3.6.3.2, 7.2.2.m | - | -

Genes: mmp0711, mmp1108, mmp1098, mmp0345, mmp1095, mmp1097, mmp1096, mmp1430, mmp1599, mmp1700, mmp0220, mmp0221, mmp0868, mmp0866, mmp0666, mmp0689, mmp0630, mmp1301, mmp0789, mmp0529, mmp0663, mmp0864, mmp0679, mmp0587, mmp0707, mmp0681, mmp0110, mmp1518, mmp0068, mmp0065, mmp1448, mmp1449, mmp1450, mmp1451, mmp1452, mmp1453, mmp1454, mmp1455, mmp1456, mmp1457, mmp1458, mmp1459, mmp1460, mmp1461, mmp1462, mmp1463, mmp1464, mmp1465, mmp1466, mmp1467, mmp1621, mmp1622, mmp1623, mmp1624, mmp1625, mmp1626, mmp1627, mmp1628, mmp1629, mmp1073, mmp1074, mmp1469, mmp0400, mmp1511